# Cardiolipin Biosynthesis CL(a-13:0/15:0/i-18:0/i-18:0) (SMP0311387)

Organism: Mus musculus
Category: Metabolite Pathway / Metabolic

## Description
Cardiolipin (CL) is an important component of the inner mitochondrial membrane where it constitutes about 20% of the total lipid composition. It is essential for the optimal function of numerous enzymes that are involved in mitochondrial energy metabolism (Wikipedia). Cardiolipin biosynthesis occurs mainly in the mitochondria, but there also exists an alternative synthesis route for CDP-diacylglycerol that takes place in the endoplasmic reticulum. This second route may supplement this pathway. All membrane-localized enzymes are coloured dark green in the image. First, dihydroxyacetone phosphate (or glycerone phosphate) from glycolysis is used by the cytosolic enzyme glycerol-3-phosphate dehydrogenase [NAD(+)] to synthesize sn-glycerol 3-phosphate. Second, the mitochondrial outer membrane enzyme glycerol-3-phosphate acyltransferase esterifies an acyl-group to the sn-1 position of sn-glycerol 3-phosphate to form 1-acyl-sn-glycerol 3-phosphate (lysophosphatidic acid or LPA). Third, the enzyme 1-acyl-sn-glycerol-3-phosphate acyltransferase converts LPA into phosphatidic acid (PA or 1,2-diacyl-sn-glycerol 3-phosphate) by esterifying an acyl-group to the sn-2 position of the glycerol backbone. PA is then transferred to the inner mitochondrial membrane to continue cardiolipin synthesis. Fourth, magnesium-dependent phosphatidate cytidylyltransferase catalyzes the conversion of PA into CDP-diacylglycerol. Fifth, CDP-diacylglycerol--glycerol-3-phosphate 3-phosphatidyltransferase synthesizes phosphatidylglycerophosphate (PGP). Sixth, phosphatidylglycerophosphatase and protein-tyrosine phosphatase dephosphorylates PGP to form phosphatidylglycerol (PG). Last, cardiolipin synthase catalyzes the synthesis of cardiolipin by transferring a phosphatidyl group from a second CDP-diacylglycerol to PG. It requires a divalent metal cation cofactor.

## References
PMID 3027100, PMID 3755721, PMID 3015943, PMID 1721057, PMID 16682971, PMID 16141072